Degradation of aromatic compounds - Enterobacter ludwigii EcWSU1
KEGG pathway eec01220
Organism: Enterobacter ludwigii EcWSU1 (Prokaryotes > Bacteria > Enterobacteria > Enterobacter)
Derived from the reference map by orthology, which does not show that the pathway is active here.
Class: Pathway map

## Homoprotocatechuate degradation, homoprotocatechuate => 2-oxohept-3-enedioate (module M00533, complete in this genome)
1. 3,4-Dihydroxyphenylacetate => 2-Hydroxy-5-carboxymethylmuconate semialdehyde. 3,4-Dihydroxyphenylacetate + Oxygen <=> 2-Hydroxy-5-carboxymethylmuconate semialdehyde (R03303, EC 1.13.11.15). Catalysed by 3,4-dihydroxyphenylacetate 2,3-dioxygenase: hpcB (EcWSU1_00555).
2. 2-Hydroxy-5-carboxymethylmuconate semialdehyde => 5-Carboxymethyl-2-hydroxymuconate. 2-Hydroxy-5-carboxymethylmuconate semialdehyde + NAD+ + H2O <=> 5-Carboxymethyl-2-hydroxymuconate + NADH + H+ (R04418, EC 1.2.1.60). Catalysed by 5-carboxymethyl-2-hydroxymuconic-semialdehyde dehydrogenase: hpcC (EcWSU1_00556).
3. 5-Carboxymethyl-2-hydroxymuconate <=> 5-Carboxy-2-oxohept-3-enedioate (R04379, EC 5.3.3.10). Catalysed by 5-carboxymethyl-2-hydroxymuconate isomerase: hpcD (EcWSU1_00554).
4. 5-Carboxy-2-oxohept-3-enedioate => 2-Hydroxyhepta-2,4-dienedioate. 5-Carboxy-2-oxohept-3-enedioate <=> 2-Hydroxyhepta-2,4-dienedioate + CO2 (R04380, EC 4.1.1.68). Catalysed by 5-oxopent-3-ene-1,2,5-tricarboxylate decarboxylase / 2-hydroxyhepta-2,4-diene-1,7-dioate isomerase: hpaG (EcWSU1_00557).
5. 2-Hydroxyhepta-2,4-dienedioate => 2-Oxohept-3-enedioate. 2-Oxohept-3-enedioate <=> 2-Hydroxyhepta-2,4-dienedioate (R04134, EC 5.3.3.-). Catalysed by 5-oxopent-3-ene-1,2,5-tricarboxylate decarboxylase / 2-hydroxyhepta-2,4-diene-1,7-dioate isomerase: hpaG.

## Further reactions
2-Hydroxymuconate <=> gamma-Oxalocrotonate (R03966, EC 5.3.2.6). Catalysed by 4-oxalocrotonate tautomerase: pptA (EcWSU1_02369).
Acetaldehyde => Acetyl-CoA. Acetaldehyde + CoA + NAD+ <=> Acetyl-CoA + NADH + H+ (R00228, EC 1.2.1.10). Catalysed by acetaldehyde dehydrogenase / alcohol dehydrogenase: adhE (EcWSU1_02588).
2-Hydroxy-5-methyl-cis,cis-muconate <=> 2-Oxo-5-methyl-cis-muconate (R05389, EC 5.3.2.6). Catalysed by 4-oxalocrotonate tautomerase: pptA.
trans-Cinnamate => cis-3-(3-Carboxyethenyl)-3,5-cyclohexadiene-1,2-diol. trans-Cinnamate + Oxygen + NADH + H+ <=> cis-3-(3-Carboxyethenyl)-3,5-cyclohexadiene-1,2-diol + NAD+ (R06783, EC 1.14.12.19). Catalysed by 3-phenylpropionate/trans-cinnamate dioxygenase ferredoxin reductase component: thcD (EcWSU1_03730).
2-Carboxy-2,5-dihydro-5-oxofuran-2-acetate => 2-Oxo-2,3-dihydrofuran-5-acetate. 2-Carboxy-2,5-dihydro-5-oxofuran-2-acetate <=> 2-Oxo-2,3-dihydrofuran-5-acetate + CO2 (R03470, EC 4.1.1.44). Catalysed by 4-carboxymuconolactone decarboxylase: pcaC (EcWSU1_00046), EcWSU1_02532.
Phenol => 4-Hydroxybenzoate. 4-Hydroxybenzoate <=> Phenol + CO2 (R01238, EC 4.1.1.61). Catalysed by vanillate/4-hydroxybenzoate decarboxylase subunit C: vdcC (EcWSU1_03556); flavin prenyltransferase: ubiX (EcWSU1_03190), pad1 (EcWSU1_03557); vanillate/4-hydroxybenzoate decarboxylase subunit D: bsdD (EcWSU1_03555).
4-Hydroxyphenylacetate => 3,4-Dihydroxyphenylacetate. 4-Hydroxyphenylacetate + Oxygen + NADH + H+ <=> 3,4-Dihydroxyphenylacetate + NAD+ + H2O (R02698, EC 1.14.14.9). Catalysed by 4-hydroxyphenylacetate 3-monooxygenase: hpaB (EcWSU1_00548); flavin reductase (NADH): hpaC (EcWSU1_00546).
Phenylpropanoate => cis-3-(Carboxy-ethyl)-3,5-cyclo-hexadiene-1,2-diol. Phenylpropanoate + Oxygen + NADH + H+ <=> cis-3-(Carboxy-ethyl)-3,5-cyclo-hexadiene-1,2-diol + NAD+ (R06782, EC 1.14.12.19). Catalysed by 3-phenylpropionate/trans-cinnamate dioxygenase ferredoxin reductase component: thcD.
1-Hydroxymethylnaphthalene => 1-Naphthaldehyde. 1-Hydroxymethylnaphthalene + NAD+ <=> 1-Naphthaldehyde + NADH + H+ (R06917, EC 1.1.1.1). Catalysed by S-(hydroxymethyl)glutathione dehydrogenase / alcohol dehydrogenase: frmA (EcWSU1_02119); acetaldehyde dehydrogenase / alcohol dehydrogenase: adhE; alcohol dehydrogenase, propanol-preferring: adhP (EcWSU1_02309).
(2-Naphthyl)methanol => 2-Naphthaldehyde. (2-Naphthyl)methanol + NAD+ <=> 2-Naphthaldehyde + NADH + H+ (R06927, EC 1.1.1.1). Catalysed by S-(hydroxymethyl)glutathione dehydrogenase / alcohol dehydrogenase: frmA; acetaldehyde dehydrogenase / alcohol dehydrogenase: adhE; alcohol dehydrogenase, propanol-preferring: adhP.

## Modules complete in this genome
Homoprotocatechuate degradation, homoprotocatechuate => 2-oxohept-3-enedioate (M00533)
